One subsystem of Path2Models BMID000000141568, a genome-scale metabolic model of Gluconacetobacter diazotrophicus (strain ATCC 49037 / DSM 5601 / PAl5): 3 reactions and 2 genes.
The model assigns no subsystems; reactions are grouped by the KEGG pathway of their KEGG reaction, so a group may be only a fragment of its pathway. Arrows are two-way because the pipeline did not curate directions.

1. beta-D-Glucosyl-2-coumarinate glucohydrolase, EC 3.2.1.21
   H2O + cis-beta-D-glucosyl-2-hydroxycinnamate <-> cis-2-coumarate + D-glucopyranose  (intracellular)
   Genes: GDI_2390
   KEGG R04998

2. R04999
   H2O + coumarin <-> H(+) + cis-2-coumarate  (intracellular)
   KEGG R04999

3. Coniferyl aldehyde:NADP oxidoreductase, EC 1.2.1.68
   H2O + NADP(+) + coniferyl aldehyde <-> 2 H(+) + ferulate + NADPH  (intracellular)
   Genes: MetaCyc_GJPS_86_MONOMER
   KEGG R05701

Subsystem: Phenylpropanoid biosynthesis